Lactobacillus reuteri strain 609l (Tjmoutinho/Lactobacillus), a genome-scale metabolic model of Limosilactobacillus reuteri: subsystems with one or two reactions
The model file names no subsystems; reactions are grouped by the subsystem or pathway that their identifiers have in BiGG, VMH, KEGG or MetaCyc, so a group may be only a fragment of its pathway.

Sphingolipid metabolism
1. beta-D-Galactosyl-1,4-beta-D-glucosylceramide galactohydrolase (rxn11567_c), EC 3.2.1.23
   H2O + LacCer <-> Galactose + Glucocerebroside  (cytosol)
   Genes: 1598_._317_._peg_._1743 or 1598_._317_._peg_._1745
2. beta-D-Galactosyl-1,4-beta-D-glucosylceramide galactohydrolase (rxn02409_c), EC 3.2.1.23
   H2O + LacCer <-> beta D-Galactose + Glucocerebroside  (cytosol)
   Genes: 1598_._317_._peg_._1743 or 1598_._317_._peg_._1745

Benzoate degradation
1. (S)-3-Hydroxybutanoyl-CoA:NADP+ oxidoreductase (rxn01452_c), EC 1.1.1.157
   NADP + (S)-3-Hydroxybutyryl-CoA <-> NADPH + H+ + Acetoacetyl-CoA  (cytosol)
   Genes: 1598_._317_._peg_._1186 or 1598_._317_._peg_._1186
2. 4-Carboxymuconolactone carboxy-lyase (rxn02483_c), EC 4.1.1.44
   H+ + 4-Carboxymuconolactone -> CO2 + 3-oxoadipate-enol-lactone  (cytosol)
   Genes: 1598_._317_._peg_._75

Limonene and pinene degradation
1. trans-2-Methyl-5-isopropylhexa-2,5-dienal dehydrogenase (rxn04271_c), EC 1.2.1.-
   H2O + NAD + trans-2-Methyl-5-isopropylhexa-2,5-dienal <-> NADH + 2 H+ + trans-2-Methyl-5-isopropylhexa-2,5-dienoic acid  (cytosol)
   Genes: 1598_._317_._peg_._303
2. cis-2-Methyl-5-isopropylhexa-2,5-dienal dehydrogenase (rxn04270_c), EC 1.2.1.-
   H2O + NAD + cis-2-Methyl-5-isopropylhexa-2,5-dienal <-> NADH + 2 H+ + cis-2-Methyl-5-isopropylhexa-2,5-dienoic acid  (cytosol)
   Genes: 1598_._317_._peg_._303

S-adenosyl-L-methionine cycle I
1. S-ribosylhomocysteine lyase (rxn05958_c), EC 4.4.1.21
   S-Ribosylhomocysteine -> Homocysteine + 4-5-dihydroxy-2-3-pentanedione  (cytosol)
   Genes: 1598_._317_._peg_._2101

(aminomethyl)phosphonate degradation
1. diphosphate phosphohydrolase (rxn00001_c), EC 3.6.1.1
   H2O + PPi -> 2 Phosphate + H+  (cytosol)
   Genes: 1598_._317_._peg_._531

Vitamin B6 metabolism
1. D-erythrose 4-phosphate:NAD+ oxidoreductase (rxn01331_c), EC 1.2.1.72
   H2O + NAD + D-Erythrose4-phosphate -> NADH + 2 H+ + 4-Phosphoerythronate  (cytosol)
   Genes: 1598_._317_._peg_._769
2. Pyridoxal 5-phosphate synthase (rxn05144_c)
   L-Glutamine + Glyceraldehyde3-phosphate + D-Ribulose5-phosphate -> 3 H2O + Phosphate + Pyridoxal phosphate + L-Glutamate + H+  (cytosol)

Phosphonate and phosphinate metabolism
1. CTP:ethanolamine-phosphate cytidylyltransferase (rxn02961_c), EC 2.7.7.14
   CTP + Ciliatine <-> PPi + H+ + CMPciliatine  (cytosol)
   Genes: 1598_._317_._peg_._1068

Ascorbate and aldarate metabolism
1. galactarate hydro-lyase (5-dehydro-4-deoxy-D-glucarate-forming) (rxn03887_c), EC 4.2.1.42
   D-Mucic acid -> H2O + 5-Dehydro-4-deoxy-D-glucarate  (cytosol)
   Genes: 1598_._317_._peg_._1624
2. rxn07493 (rxn07493_c), EC 2.7.7.-, 2.7.7.69
   Phosphate + H+ + GDP-L-galactose <-> GDP + L-Galactose 1-phosphate  (cytosol)
   Genes: 1598_._317_._peg_._549

Taurine and hypotaurine metabolism
1. ATP:acetate phosphotransferase (rxn00225_c), EC 2.7.2.1, 2.7.2.15
   ATP + Acetate <-> ADP + Acetylphosphate  (cytosol)
   Genes: 1598_._317_._peg_._1125
2. acetyl-CoA:phosphate acetyltransferase (rxn00173_c), EC 2.3.1.8
   Phosphate + Acetyl-CoA <-> CoA + Acetylphosphate  (cytosol)
   Genes: 1598_._317_._peg_._757

Inositol phosphate metabolism
1. 1D-myo-Inositol 1-phosphate phosphohydrolase (rxn00881_c), EC 3.1.3.25
   H2O + Inositol 1-phosphate -> Phosphate + L-Inositol  (cytosol)
   Genes: 1598_._317_._peg_._318
2. 1D-myo-Inositol 4-phosphate phosphohydrolase (rxn00882_c), EC 3.1.3.25
   H2O + Inositol 4-phosphate -> Phosphate + L-Inositol  (cytosol)
   Genes: 1598_._317_._peg_._318

pyruvate fermentation to opines
1. N-(D-1-carboxyethyl)-beta-alanine:NAD+ oxidoreductase (beta-alanine-forming) (rxn00655_c), EC 1.5.1.26
   H2O + NAD + beta-Alanopine <-> NADH + Pyruvate + H+ + beta-Alanine  (cytosol)
   Genes: 1598_._317_._peg_._546

L-proline biosynthesis II (from arginine)
1. L-Citrulline N5-carbamoyldihydrolase (rxn00465_c), EC 3.5.1.20
   H2O + 2 H+ + Citrulline <-> CO2 + NH3 + Ornithine  (cytosol)
   Genes: 1598_._317_._peg_._2083

Steroid biosynthesis
1. rxn07312 (rxn07312_c), EC 2.1.1.41
   S-Adenosyl-L-methionine + Cycloartenol <-> S-Adenosyl-homocysteine + H+ + 24-Methylenecycloartanol  (cytosol)
   Genes: 1598_._317_._peg_._547
2. S-Adenosyl-L-methionine:zymosterol C-methyltransferase (rxn03063_c), EC 2.1.1.41
   S-Adenosyl-L-methionine + Zymosterol <-> S-Adenosyl-homocysteine + H+ + Fecosterol  (cytosol)
   Genes: 1598_._317_._peg_._547

fructan biosynthesis
1. sucrose:sucrose 1'-beta-D-fructosyltransferase (rxn00012_c), EC 2.4.1.99
   2 Sucrose <-> D-Glucose + 1F-beta-D-Fructosylsucrose  (cytosol)
   Genes: 1598_._317_._peg_._882

glycerol degradation I
1. glycerol transport in/out via diffusion reversible (rxn05581_c)
   Glycerol [cytosol] <-> Glycerol [extracellular]
   Genes: 1598_._317_._peg_._1909

citrate lyase activation
1. ATP:3'-dephospho-CoA 5-triphosphoribosyltransferase (rxn09320_c), EC 2.4.2.52, 2.7.8.25
   ATP + Dephospho-CoA <-> Adenine + 2'-(5''-triphosphoribosyl)-3'-dephospho-CoA  (cytosol)
   Genes: 1598_._317_._peg_._696

Clavulanic acid biosynthesis
1. rxn03762 (rxn03762_c), EC 2.5.1.66
   L-Arginine + Glyceraldehyde3-phosphate <-> Phosphate + H+ + L-N2-(2-Carboxyethyl)arginine  (cytosol)
   Genes: 1598_._317_._peg_._414 or 1598_._317_._peg_._682

Carbon fixation in photosynthetic organisms
1. Sedoheptulose 1,7-bisphosphate D-glyceraldehyde-3-phosphate-lyase (rxn01334_c), EC 4.1.2.-, 4.1.2.13
   Sedoheptulose 1,7-bisphosphate <-> Glycerone-phosphate + D-Erythrose4-phosphate  (cytosol)
   Genes: 1598_._317_._peg_._421
2. D-fructose-6-phosphate D-erythrose-4-phosphate-lyase (adding phosphate; acetyl-phosphate-forming) (rxn00548_c), EC 4.1.2.22
   Phosphate + D-fructose-6-phosphate -> H2O + Acetylphosphate + D-Erythrose4-phosphate  (cytosol)
   Genes: 1598_._317_._peg_._1916

Aminobenzoate degradation
1. Acylamide aminohydrolase (rxn03869_c), EC 3.5.1.4
   H2O + Benzamide -> NH3 + Benzoate  (cytosol)
   Genes: 1598_._317_._peg_._817

acetyl-CoA fermentation to butanoate II
1. (S)-3-Hydroxybutanoyl-CoA:NADP+ oxidoreductase (rxn03861_c), EC 1.1.1.157, 1.1.1.36
   NADP + 3-Hydroxybutanoyl-CoA <-> NADPH + 2 H+ + Acetoacetyl-CoA  (cytosol)
   Genes: 1598_._317_._peg_._1186

Synthesis and degradation of ketone bodies
1. acetyl-CoA:acetoacetyl-CoA C-acetyltransferase (thioester-hydrolysing, carboxymethyl-forming) (rxn01454_c), EC 2.3.3.10, 4.1.3.5
   H2O + Acetyl-CoA + Acetoacetyl-CoA -> CoA + H+ + HMG-CoA  (cytosol)
   Genes: 1598_._317_._peg_._460

1,3-propanediol biosynthesis (engineered)
1. D-glucose transport in via proton symport (rxn05573_c)
   D-Glucose [extracellular] + H+ [extracellular] <-> D-Glucose [cytosol] + H+ [cytosol]
   Genes: 1598_._317_._peg_._749

Ether lipid metabolism
1. rxn07261 (rxn07261_c), EC 2.7.8.1
   CMP + 2 H+ + Plasmenylethanolamine <-> CDPethanolamine + 1-Alkenyl-2-acylglycerol  (cytosol)
   Genes: 1598_._317_._peg_._273
2. CDPethanolamine:1-alkyl-2-acylglycerol ethanolaminephosphotransferase (rxn07100_c), EC 2.7.8.1
   CDPethanolamine + 1-Alkyl-2-acylglycerol <-> CMP + 2 H+ + 1-Alkyl-2-acylglycerophosphoethanolamine  (cytosol)
   Genes: 1598_._317_._peg_._273

Lipoic acid metabolism
1. ATP:lipoate adenylyltransferase (rxn07584_c), EC 2.7.7.63
   ATP + Lipoate <-> PPi + Lipoyl-AMP  (cytosol)
   Genes: 1598_._317_._peg_._1923

succinoglycan biosynthesis
1. UDP galactose:undecaprenyl-phosphate galactose phosphotransferase (rxn01119_c), EC 2.7.8.6
   UDP-galactose + Undecaprenylphosphate <-> UMP + alpha-D-Galactosyl-diphosphoundecaprenol  (cytosol)
   Genes: 1598_._317_._peg_._57

superpathway of chorismate metabolism
1. GTP 7,8-8,9-dihydrolase (rxn00299_c), EC 3.5.4.16
   H2O + GTP -> Formate + H+ + 7,8-Dihydroneopterin 3'-triphosphate  (cytosol)
   Genes: 1598_._317_._peg_._1687
2. 1,4-dihydroxy-2-naphthoate octaprenyltransferase (rxn08333_c), EC 2.5.1.74
   1-4-Dihydroxy-2-naphthoate + Farnesylfarnesylgeraniol -> CO2 + PPi + 2-Demethylmenaquinol 8  (cytosol)

Polycyclic aromatic hydrocarbon degradation
1. rxn03921 (rxn03921_c), EC 1.2.1.-
   H2O + NAD + 1-Hydroxy-2-naphthaldehyde <-> NADH + 2 H+ + 1-Hydroxy-2-naphthoate  (cytosol)
   Genes: 1598_._317_._peg_._303
2. 2-formylbenzoate:NAD+ oxidoreductase (rxn03915_c), EC 1.2.1.78
   H2O + NAD + o-Formylbenzoic acid <-> NADH + 2 H+ + Phthalate  (cytosol)
   Genes: 1598_._317_._peg_._303

Lysine degradation
1. 6-Amino-2-oxohexanoate cyclation (rxn02916_c)
   2-Oxo-6-aminocaproate -> H2O + H+ + delta1-Piperideine-2-carboxylate  (cytosol)
2. N2-(D-1-carboxylethyl)-L-lysine:NADP+ oxidoreductase (L-lysine-forming) (rxn00314_c), EC 1.5.1.16
   H2O + NADP + Lysopine <-> NADPH + Pyruvate + L-Lysine + H+  (cytosol)
   Genes: 1598_._317_._peg_._1009 or 1598_._317_._peg_._820

Chloroalkane and chloroalkene degradation
1. trans-3-Chloro-2-propene-1-ol:NAD+ oxidoreductase (rxn14054_c), EC 1.1.1.1
   NAD + trans-3-Chloro-2-propene-1-ol <-> NADH + H+ + 3-Chloroallyl aldehyde  (cytosol)
   Genes: 1598_._317_._peg_._1091 or 1598_._317_._peg_._1966 or 1598_._317_._peg_._213 or 1598_._317_._peg_._842
2. cis-3-Chloro-2-propene-1-ol:NAD+ oxidoreductase (rxn14089_c), EC 1.1.1.1
   NAD + cis-3-Chloro-2-propene-1-ol <-> NADH + H+ + cis-3-Chloroallyl aldehyde  (cytosol)
   Genes: 1598_._317_._peg_._1091 or 1598_._317_._peg_._1966 or 1598_._317_._peg_._213 or 1598_._317_._peg_._842

Phenylalanine, tyrosine and tryptophan biosynthesis
1. 5-O-(1-Carboxyvinyl)-3-phosphoshikimate phosphate-lyase (chorismate-forming) (rxn01255_c), EC 4.2.3.5
   5-O--1-Carboxyvinyl-3-phosphoshikimate -> Phosphate + Chorismate  (cytosol)
   Genes: 1598_._317_._peg_._1376

Flavone and flavonol biosynthesis
1. S-Adenosyl-L-methionine:5,7,4'-trihydroxyflavone 4'-O-methyltransferase (rxn02548_c), EC 2.1.1.75
   S-Adenosyl-L-methionine + Apigenin <-> S-Adenosyl-homocysteine + H+ + Acacetin  (cytosol)
   Genes: 1598_._317_._peg_._1211

rubber biosynthesis
1. Farnesyl diphosphate:Isopentenyl diphosphate farnesyl cistransferase (rxn03843_c), EC 2.5.1.-
   Isopentenyldiphosphate + Farnesyldiphosphate -> PPi + H+ + trans,trans,cis-Geranylgeranyl diphosphate  (cytosol)
   Genes: 1598_._317_._peg_._448

beta-Alanine metabolism
1. beta-alanyl-CoA ammonia-lyase (acryloyl-CoA-forming) (rxn02182_c), EC 4.3.1.6
   beta-Alanyl-CoA <-> NH3 + Acrylyl-CoA  (cytosol)
   Genes: 1598_._317_._peg_._2081
2. L-aspartate 1-carboxy-lyase (beta-alanine-forming) (rxn00346_c), EC 4.1.1.11, 4.1.1.15
   L-Aspartate + H+ -> CO2 + beta-Alanine  (cytosol)
   Genes: 1598_._317_._peg_._1567

Nitrogen metabolism
1. nitrite:NADP+ oxidoreductase (rxn00572_c), EC 1.7.1.2, 1.7.1.3
   H2O + NADP + Nitrite <-> NADPH + H+ + Nitrate  (cytosol)
   Genes: 1598_._317_._peg_._1152

sophoraflavanone G biosynthesis
1. dimethylallyl-diphosphate:leachianone-G 2''-dimethylallyltransferase (rxn14090_c), EC 2.5.1.71
   DMAPP + Leachianone G <-> PPi + H+ + Sophoraflavanone G  (cytosol)
   Genes: 1598_._317_._peg_._1424

heterolactic fermentation
1. rxn11040 (rxn11040_c), EC 1.1.1.343, 1.1.1.44
   NAD + 6-Phospho-D-gluconate <-> NADH + CO2 + D-Ribulose5-phosphate  (cytosol)
   Genes: 1598_._317_._peg_._1895

ATP biosynthesis
1. F(1)-ATPase (rxn10042_c), EC 3.6.3.14, 7.1.2.2
   ADP [cytosol] + Phosphate [cytosol] + 4 H+ [extracellular] <-> H2O [cytosol] + ATP [cytosol] + 3 H+ [cytosol]
   Genes: 1598_._317_._peg_._685 and 1598_._317_._peg_._686 and 1598_._317_._peg_._687 and 1598_._317_._peg_._688

D-Alanine metabolism
1. alanine racemase (rxn00283_c), EC 5.1.1.1
   L-Alanine <-> D-Alanine  (cytosol)
   Genes: 1598_._317_._peg_._481 or (1598_._317_._peg_._1564 or 1598_._317_._peg_._1843)
2. D-AlanineD-Alanine ligase (ADP-forming) (rxn00851_c), EC 6.3.2.4
   ATP + 2 D-Alanine -> ADP + Phosphate + H+ + Ala-Ala  (cytosol)

Citrate cycle (TCA cycle)
1. (S)-malate hydro-lyase (fumarate-forming) (rxn00799_c), EC 4.2.1.2
   L-Malate <-> H2O + Fumarate  (cytosol)
   Genes: 1598_._317_._peg_._217

Lipopolysaccharide biosynthesis
1. CTP:3-deoxy-D-manno-octulosonate cytidylyltransferase (rxn02405_c), EC 2.7.7.38
   CTP + KDO -> PPi + H+ + CMP-KDO  (cytosol)
   Genes: 1598_._317_._peg_._447

superpathway of methylglyoxal degradation
1. D-lactate dehydrogenase (rxn08783_c), EC 1.1.-.-, 1.1.2.4, 1.1.5.-
   D-Lactate + Ubiquinone-8 -> Pyruvate + Ubiquinol-8  (cytosol)
   Genes: 1598_._317_._peg_._1807 or 1598_._317_._peg_._1910 or 1598_._317_._peg_._453 or 1598_._317_._peg_._926

aerobic respiration I (cytochrome c)
1. dihydronicotinamide adenine dinucleotide-coenzyme Q reductase (rxn08975_c), EC 1.6.5.2, 1.6.5.3, 1.6.5.9
   NADH + H+ + Ubiquinone-8 -> NAD + Ubiquinol-8  (cytosol)
   Genes: 1598_._317_._peg_._350

dibenzothiophene desulfurization
1. 2'-hydroxybiphenyl-2-sulfinate sulfohydrolase (rxn05060_c), EC 3.13.1.3
   H2O + 2'-Hydroxybiphenyl-2-sulfinate <-> Sulfite + 2-Biphenylol  (cytosol)
   Genes: 1598_._317_._peg_._1165

lactose degradation II
1. 3-Ketolactose galactohydrolase (rxn03273_c), EC 3.2.1.23
   H2O + 3-Ketolactose <-> beta-D-Glucose + 3-Keto-beta-D-galactose  (cytosol)
   Genes: 1598_._317_._peg_._1743 or 1598_._317_._peg_._1745

Toluene degradation
1. (3S)-3-Hydroxyacyl-CoA:NAD+ oxidoreductase (rxn03860_c), EC 1.1.1.35
   NAD + (Hydroxymethylphenyl)succinyl-CoA <-> NADH + H+ + Benzoylsuccinyl-CoA  (cytosol)
   Genes: 1598_._317_._peg_._1186

Carotenoid biosynthesis
1. violaxanthin-neoxanthin isomerase (epoxide-opening) (rxn04757_c), EC 5.3.99.9
   Violaxanthin <-> Neoxanthin  (cytosol)
   Genes: 1598_._317_._peg_._1228 or 1598_._317_._peg_._875
2. violaxanthin-neoxanthin isomerase (epoxide-opening) (rxn04760_c), EC 5.3.99.9
   9'-cis-Neoxanthin <-> 9-cis-Violaxanthin  (cytosol)
   Genes: 1598_._317_._peg_._1228 or 1598_._317_._peg_._875

Cyanoamino acid metabolism
1. (Z)-phenylacetaldehyde-oxime hydro-lyase (rxn07454_c), EC 4.99.1.7
   (Z)-Phenylacetaldehyde oxime <-> H2O + Benzyl cyanide  (cytosol)
   Genes: 1598_._317_._peg_._481

Metabolism of xenobiotics by cytochrome P450
1. Trichloroethanol:NAD+ oxidoreductase (rxn04908_c), EC 1.1.1.1
   NADH + H+ + Chloral hydrate <-> H2O + NAD + Trichloroethanol  (cytosol)
   Genes: 1598_._317_._peg_._1091 or 1598_._317_._peg_._1966 or 1598_._317_._peg_._213 or 1598_._317_._peg_._842

Glycosphingolipid biosynthesis - ganglio series
1. CMP-N-acetylneuraminate:alpha-N-acetylneuraminyl-2,3-beta-D-galactoside alpha-2,8-N-acetylneuraminyltransferase (rxn06735_c), EC 2.4.99.8
   CMP-N-acetylneuraminate + GM3 <-> CMP + H+ + GD3  (cytosol)
   Genes: 1598_._317_._peg_._1519
2. D-Galactosyl-N-acetyl-D-galactosaminyl-(N-acetylneuraminyl)-D- galactosyl-D-glucosylceramide galactohydrolase (rxn11612_c), EC 3.2.1.23
   H2O + GM1 <-> Galactose + GM2  (cytosol)
   Genes: 1598_._317_._peg_._1743 or 1598_._317_._peg_._1745

Zeatin biosynthesis
1. 2-Isopentenyl-diphosphate:ATP delta2-isopentenyltransferase (rxn07841_c), EC 2.5.1.-, 2.5.1.112
   ATP + DMAPP <-> PPi + H+ + Isopentenyl-ATP  (cytosol)
   Genes: 1598_._317_._peg_._1684
2. 2-Isopentenyl-diphosphate:ADP delta2-isopentenyltransferase (rxn07842_c), EC 2.5.1.-, 2.5.1.112
   ADP + DMAPP <-> PPi + H+ + Isopentenyl-ADP  (cytosol)
   Genes: 1598_._317_._peg_._1684

L-lysine biosynthesis V
1. rxn04658 (rxn04658_c), EC 1.2.1.-
   NADPH + H+ + N2-Acetyl-L-aminoadipyl-delta-phosphate -> NADP + Phosphate + N2-Acetyl-L-aminoadipate semialdehyde  (cytosol)
   Genes: 1598_._317_._peg_._303

Sesquiterpenoid and triterpenoid biosynthesis
1. (2E,6E)-farnesyl-diphosphate lyase [(3E,6E)-alpha-farnesene-forming] (rxn14294_c), EC 4.2.3.46
   Farnesyldiphosphate <-> PPi + H+ + alpha-Farnesene  (cytosol)
   Genes: 1598_._317_._peg_._1376

Drug metabolism - other enzymes
1. 5-fluorouridine monophosphate:diphosphate phospho-alpha-D-ribosyl-transferase (rxn11759_c), EC 2.4.2.10
   PRPP + 5-FU <-> PPi + 5-Fluorouridine monophosphate  (cytosol)
   Genes: 1598_._317_._peg_._1223
2. 5'-deoxy-5-fluorocytidine aminohydrolase (rxn11749_c), EC 3.5.4.5
   H2O + H+ + 5'-Deoxy-5-fluorocytidine <-> NH3 + Doxifluridine  (cytosol)
   Genes: 1598_._317_._peg_._1516 or 1598_._317_._peg_._1596 or 1598_._317_._peg_._1597

Styrene degradation
1. AMID5 (rxn03839_c), EC 3.5.1.4
   H2O + Acrylamide -> NH3 + Acrylate  (cytosol)
   Genes: 1598_._317_._peg_._817

C5-Branched dibasic acid metabolism
1. methyloxaloacetate carboxy-lyase (2-oxobutanoate-forming) (rxn00736_c), EC 4.1.1.3
   CO2 + 2-Oxobutyrate <-> H+ + Methyloxaloacetate  (cytosol)
   Genes: 1598_._317_._peg_._1026

Tyrosine metabolism
1. 3,4-Dihydroxyphenylethyleneglycol:NAD+ oxidoreductase (rxn03333_c), EC 1.1.1.1
   NAD + 3,4-Dihydroxyphenylethyleneglycol <-> NADH + H+ + 3,4-Dihydroxymandelaldehyde  (cytosol)
   Genes: 1598_._317_._peg_._1091 or 1598_._317_._peg_._1966 or 1598_._317_._peg_._213 or 1598_._317_._peg_._842

sedoheptulose bisphosphate bypass
1. ATP:Sedoheptulose 7-phosphate 1-phosphotransferase (rxn01343_c), EC 2.7.1.11
   ATP + Sedoheptulose7-phosphate <-> ADP + H+ + Sedoheptulose 1,7-bisphosphate  (cytosol)
   Genes: 1598_._317_._peg_._1697 or 1598_._317_._peg_._249

pentose phosphate pathway (oxidative branch) I
1. D-glucose-6-phosphate:NADP+ 1-oxidoreductase (rxn00604_c), EC 1.1.1.363, 1.1.1.49
   NADP + D-glucose-6-phosphate <-> NADPH + H+ + 6-phospho-D-glucono-1-5-lactone  (cytosol)
   Genes: 1598_._317_._peg_._1896

2'-deoxymugineic acid phytosiderophore biosynthesis
1. S-adenosyl-L-methionine:S-adenosyl-L-methionine 3-amino-3-carboxypropyltransferase (rxn00055_c), EC 2.5.1.43
   3 S-Adenosyl-L-methionine <-> 4 H+ + 3 5-Methylthioadenosine + Nicotianamine  (cytosol)
   Genes: 1598_._317_._peg_._1871

superpathway of pentose and pentitol degradation
1. D-Arabinonate hydro-lyase (rxn02172_c), EC 4.2.1.5
   D-Arabinonate <-> H2O + 2-Dehydro-3-deoxy-D-xylonate  (cytosol)
   Genes: 1598_._317_._peg_._183

L-isoleucine degradation I
1. (S)-3-methyl-2-oxopentanoate:NAD+ 2-oxidoreductase (CoA-methylbutanoylating) (rxn02269_c), EC 1.2.1.-, 1.2.1.25
   NAD + CoA + 3MOP -> NADH + CO2 + 2-Methylbutyryl-CoA  (cytosol)

poly(ribitol phosphate) wall teichoic acid biosynthesis I (B. subtilis)
1. UDP-N-acetyl-D-mannosamine:N-acetyl-beta-D-glucosaminyldiphosphoundecaprenol beta-1,4-N-acetylmannosaminyltransferase (rxn03852_c), EC 2.4.1.187
   UDP-N-acetyl-D-mannosamine + Undecaprenyl diphospho N-acetyl-glucosamine -> UDP + N-Acetyl-beta-D-mannosaminyl-1,4-N-acetyl-D- glucosaminyldiphosphoundecaprenol  (cytosol)

enterobacterial common antigen biosynthesis
1. UDP-N-acetyl-D-glucosamine:undecaprenyl-phosphate N-acetyl-D-glucosamine phosphotransferase (rxn08040_c), EC 2.7.8.33
   UDP-N-acetylglucosamine + Undecaprenylphosphate -> UMP + Undecaprenyl diphospho N-acetyl-glucosamine  (cytosol)

L-leucine degradation I
1. 4-methyl-2-oxopentanoate:NAD+ oxidoreductase (CoA-mehtylpropanoylating) (rxn01207_c), EC 1.2.1.25
   NAD + CoA + 4MOP -> NADH + CO2 + Isovaleryl-CoA  (cytosol)